Path2Models BMID000000140413: Lipopolysaccharide biosynthesis
Organism: Pirellula staleyi (strain ATCC 27377 / DSM 6068 / ICPB 4128)
14 reactions and 13 genes.
The model assigns no subsystems; reactions are grouped by the KEGG pathway of their KEGG reaction, so a group may be only a fragment of its pathway. Arrows are two-way because the pipeline did not curate directions.

1. D-glycero-beta-D-manno-heptose-7-phosphate aldose-ketose-isomerase (MNXR4759_i), EC 5.3.1.28
   sedoheptulose 7-phosphate(2-) <-> D-glycero-beta-D-manno-heptose 7-phosphate  (intracellular)
   Genes: Psta_1375

2. R05146 (MNXR37169_i), EC 2.3.1.-
   (KDO)2-(lauroyl)-lipid IVA + holo-[acyl-carrier protein] <-> a dodecanoyl-[acp] + (KDO)2-lipid IVA  (intracellular)
   Genes: Psta_3249

3. CMP-3-deoxy-D-manno-oct-2-ulosonate:(KDO)-lipid IVA 3-deoxy-D-manno-oct-2-ulosonate transferase (MNXR3620_i), EC 2.4.99.13
   H(+) + CMP + (KDO)2-lipid IVA <-> (KDO)-lipid IVA + CMP-3-deoxy-D-manno-octulosonate  (intracellular)
   Genes: Psta_4166

4. CTP:3-deoxy-D-manno-octulosonate cytidylyltransferase (MNXR3174_i), EC 2.7.7.38
   H(+) + diphosphate(3-) + CMP-3-deoxy-D-manno-octulosonate <-> CTP(3-) + 3-deoxy-D-manno-octulosonate  (intracellular)
   Genes: Psta_0160

5. 3-Deoxy-D-manno-octulosonate-8-phosphate 8-phosphohydrolase (MNXR3175_i), EC 3.1.3.45
   phosphate + 3-deoxy-D-manno-octulosonate <-> 8-phosphonato-3-deoxy-D-manno-oct-2-ulosonate(3-) + H2O  (intracellular)
   Genes: Psta_0844

6. phosphoenolpyruvate:D-arabinose-5-phosphate C-(1-carboxyvinyl)transferase (phosphate-hydrolysing, 2-carboxy-2-oxoethyl-forming) (MNXR3176_i), EC 2.5.1.55, 4.1.2.16
   D-arabinose 5-phosphate + H2O + phosphoenolpyruvate <-> 8-phosphonato-3-deoxy-D-manno-oct-2-ulosonate(3-) + phosphate  (intracellular)
   Genes: Psta_3993

7. CMP-3-deoxy-D-manno-oct-2-ulosonate:lipid IVA 3-deoxy-D-manno-oct-2-ulosonate transferase (MNXR3619_i), EC 2.4.99.12
   H(+) + (KDO)-lipid IVA + CMP <-> lipid IVA(4-) + CMP-3-deoxy-D-manno-octulosonate  (intracellular)
   Genes: Psta_4166

8. ATP:2,3,2',3'-tetrakis(3-hydroxytetradecanoyl)-D-glucosaminyl-beta-D-1,6-glucosaminyl-alpha-phosphate 4-O'-phosphotransferase (MNXR5010_i), EC 2.7.1.130
   H(+) + lipid IVA(4-) + ADP <-> lipid A disaccharide + ATP  (intracellular)
   Genes: Psta_0984

9. UDP-2,3-bis(3-hydroxytetradecanoyl)glucosamine:2,3-bis-(3-hydroxytetradecanoyl)-alpha-D-glucosaminyl-1-phosphate 2,3-bis(3-hydroxytetradecanoyl)-glucosaminyltransferase (MNXR55674_i), EC 2.4.1.182
   H(+) + lipid A disaccharide + UDP <-> UDP-2,3-bis(3-hydroxytetradecanoyl)-D-glucosamine(2-) + lipid X(2-)  (intracellular)
   Genes: Psta_0696

10. UDP-2,3-bis[(3R)-3-hydroxymyristoyl]-alpha-D-glucosamine 2,3-bis[(3R)-3-hydroxymyristoyl]-beta-D-glucosaminyl 1-phosphate phosphohydrolase (MNXR5314_i), EC 3.6.1.54
   2 H(+) + lipid X(2-) + UMP(2-) <-> UDP-2,3-bis(3-hydroxytetradecanoyl)-D-glucosamine(2-) + H2O  (intracellular)
   Genes: Psta_0086

11. (3R)-3-hydroxymyristoyl-[acyl-carrier protein]:UDP-3-O-[(3R)-3-hydroxymyristoyl]-alpha-D-glucosamine N-acetyltransferase (MNXR36061_i), EC 2.3.1.191
   UDP-2,3-bis(3-hydroxytetradecanoyl)-D-glucosamine(2-) + holo-[acyl-carrier protein] <-> (3R)-3-Hydroxytetradecanoyl-[acyl-carrier protein] + UDP-3-O-[(3R)-3-hydroxytetradecanoyl]-D-glucosamine(1-)  (intracellular)
   Genes: Psta_4306

12. (R)-3-Hydroxytetradecanoly-[acyl-carrier-protein]:UDP-N-acetyl-glucosamine 3-O-(3-hydroxytetradecanoyl)transferase (MNXR36064_i), EC 2.3.1.129
   UDP-3-O-[(3R)-3-hydroxytetradecanoyl]-N-acetyl-alpha-D-glucosamine + holo-[acyl-carrier protein] <-> (3R)-3-Hydroxytetradecanoyl-[acyl-carrier protein] + UDP-N-acetyl-alpha-D-glucosamine(2-)  (intracellular)
   Genes: Psta_1866 or Psta_3189

13. UDP-3-O-[(3R)-3-hydroxymyristoyl]-N-acetylglucosamine amidohydrolase (MNXR56025_i), EC 3.5.1.108
   H2O + UDP-3-O-[(3R)-3-hydroxytetradecanoyl]-N-acetyl-alpha-D-glucosamine <-> UDP-3-O-[(3R)-3-hydroxytetradecanoyl]-D-glucosamine(1-) + acetate  (intracellular)
   Genes: Psta_3190

14. D-glycero-alpha-D-manno-heptose 7-phosphate aldose-ketose-isomerase (MNXR19003_i), EC 5.3.1.28
   sedoheptulose 7-phosphate(2-) <-> D-glycero-alpha-D-manno-heptose 7-phosphate  (intracellular)
   Genes: Psta_1375

Genes: Psta_0160, Psta_0844, Psta_0984, Psta_0696, Psta_1375, Psta_3249, Psta_4166, Psta_0086, Psta_3993, Psta_4306, Psta_3190, Psta_1866, Psta_3189